AGORA2 Bacillus cereus HuB13 1: Sulfur metabolism
Organism: Bacillus cereus HuB13 1
12 reactions and 30 genes.

reaction | equation | compartment | EC | gene rule | PMID
ACOASL: S-Alkyl-L-cysteine S-oxide alkyl-sulfenate-lyase | S-Alkyl-L-cysteine S-oxide <-> 2-aminoacrylic acid + Alkyl sulfenate | cytosol | - | IGG_RS10135 or WP_001201907.1 or WP_001175814.1 or IGG_RS24875 or WP_000122307.1 | -
APSRmq: Adenosine phosphosulfate reductase (Menaquinol) | Menaquinol 8 + Phosphoadenosine phosphosulfate -> 2 H+ + Menaquinone 8 + adenosine 3,5-bismonophosphate(4-) + Sulfite | cytosol | 1.8.4.8 | 1053208.3.1754_12.peg | -
FXXRDO: Sulfite reductase (ferredoxin) | 3 Oxidized ferredoxin + 3 H2O + Hydrogen sulfide <-> 3 Reduced ferredoxin + 2 H+ + Sulfite | cytosol | 1.8.7.1 | IGG_RS06805 | -
SULRi: sulfite reductase (NADPH2) | 5 H+ + 3 NADPH + Sulfite -> 3 H2O + Hydrogen sulfide + 3 NADP+ | cytosol | 1.8.1.2 | 1053208.3.5821_15.peg | -
TSULST: Thiosulfate thiol sulfurtransferase | 2 Reduced glutathione + thiosulfate(2-) <-> Oxidized glutathione + Hydrogen sulfide + Sulfite | cytosol | - | WP_000439894.1 or WP_000973772.1 or IGG_RS25760 or IGG_RS25585 or WP_001020760.1 | -
H2O2OR: thiol-containing-reductant:hydroperoxide oxidoreductase | 2 Aryl thiol + Hydroperoxide <-> H2O + alcohol + Oxidized thiol-containing reductant (R-S-S-R) | cytosol | - | WP_000924420.1 or WP_000633710.1 | -
MESAAOR: 2-mercaptoethanesulfonate,acetoacetate:NADP+ oxidoreductase | Acetoacetate + Coenzyme M + NADP+ <-> CO2 + NADPH + 2-(2-Oxopropylthio)ethanesulfonate | cytosol | - | WP_001288079.1 | -
MPTGPH: S-Methyl-3-phospho-1-thio-D-glycerate phosphohydrolase | H2O + S-Methyl-3-phospho-1-thio-D-glycerate <-> H+ + S-Methyl-1-thio-D-glycerate + phosphate | cytosol | - | WP_001024220.1 or IGG_RS27485 or IGG_RS19745 or WP_021727699.1 | -
SACALDACT: Sulfoacetaldehyde acetyltransferase | phosphate + Sulfoacetaldehyde -> Acetyl phosphate + H+ + Sulfite | cytosol | 2.3.3.15 | IGG_RS11840 | -
TFMO2: FMN-dependent monooxygenase taurine | Reduced FMN + O2 + Taurine -> Aminoacetaldehyde + FMN + H2O + H+ + Sulfite | cytosol | - | IGG_RS14185 or WP_000608549.1 or WP_000422259.1 or IGG_RS19360 | -
PAAMOR: AMP,sulfite:thioredoxin-disulfide oxidoreductase(adenosine-5-phosphosulfate-forming) | H2O + Phosphoadenosine phosphosulfate + Reduced thioredoxin -> AMP + 2 H+ + phosphate + Sulfite + Oxidized thioredoxin | cytosol | 1.8.4.10 | IGG_RS06790 and IGG_RS06790 | -
TRDRr: Thioredoxin reductase (EC 1.8.1.9) | H+ + NADPH + Oxidized thioredoxin <-> NADP+ + Reduced thioredoxin | cytosol | 1.8.1.9 | IGG_RS07155 or IGG_RS10025 or IGG_RS00200 or IGG_RS29690 | -